One subsystem of Stanieria-Cyanosphaera (paromita98/RECONSTRUCTION-OF-GENOME-SCALE-METABOLIC-MODEL), a genome-scale metabolic model of Stanieria cyanosphaera: 3 reactions.

- 2 H2O2 -> 2 H2O + O2 in the cytosol. hydrogen-peroxide:hydrogen-peroxide oxidoreductase (EC 1.11.1.6, 1.11.1.21), no gene assigned.
- H2O2 + Methanol -> 2 H2O + Formaldehyde in the cytosol. methanol:hydrogen-peroxide oxidoreductase (EC 1.11.1.6, 1.11.1.21), no gene assigned.
- 4 O2 + 2 3-Hydroxyanthranilate -> 2 H+ + 2 H2O2 + 2 O2- + Cinnavalininate in the cytosol. Hydorogen-peroxide:hydrogen-peroxide oxidoreductase (EC 1.11.1.6, 1.11.1.21), no gene assigned.

Subsystem: methanol oxidation to formaldehyde IV